putrescine degradation IV in Diaphorobacter nitroreducens
Subsystem of Diaphorobacter-nitroreducens (paromita98/RECONSTRUCTION-OF-GENOME-SCALE-METABOLIC-MODEL), a genome-scale metabolic model of Diaphorobacter nitroreducens. It holds 4 reactions and 9 genes.

reaction | equation | compartment | EC | gene rule | PMID
rxn00653_c0: 3-aminopropanal:NAD+ oxidoreductase | 2 H+ + NADH + beta-Alanine <-> H2O + NAD + 3-Aminopropanal | cytosol | 1.2.1.5 | NZ_CP016278_1_1146172_1147626 or NZ_CP016278_1_1242269_1243768 or NZ_CP016278_1_2094797_2096215 or NZ_CP016278_1_2209637_2208204 or NZ_CP016278_1_225541_226953 or NZ_CP016278_1_747398_745956 | -
rxn00852_c0: Putrescine:oxygen oxidoreductase (deaminating) | H2O + O2 + Putrescine -> H2O2 + NH3 + 4-Aminobutanal | cytosol | 1.4.3.22 | - | -
rxn01851_c0: 4-aminobutanal:NAD+ 1-oxidoreductase | H2O + NAD + 4-Aminobutanal -> 2 H+ + NADH + GABA | cytosol | 1.2.1.3, 1.1.1.70 | NZ_CP016278_1_1146172_1147626 or NZ_CP016278_1_1242320_1243795 or NZ_CP016278_1_2094797_2096215 or NZ_CP016278_1_2209637_2208204 or NZ_CP016278_1_225541_226953 or NZ_CP016278_1_747398_745956 | -
rxn13788_c0: 1-pyrroline dehydrogenase | 2 H2O + NAD + 1-Pyrroline -> 2 H+ + NADH + GABA | cytosol | 1.2.1.19, 1.5.1.35 | NZ_CP016278_1_1146172_1147626 or NZ_CP016278_1_1242320_1243795 or NZ_CP016278_1_2094770_2096209 or NZ_CP016278_1_747386_745956 | -

Genes: NZ_CP016278_1_1146172_1147626, NZ_CP016278_1_1242269_1243768, NZ_CP016278_1_2094797_2096215, NZ_CP016278_1_2209637_2208204, NZ_CP016278_1_225541_226953, NZ_CP016278_1_747398_745956, NZ_CP016278_1_1242320_1243795, NZ_CP016278_1_2094770_2096209, NZ_CP016278_1_747386_745956